Polyprenyl Metabolism in Bifidobacterium gallinarum LMG 11586
Subsystem of EMBL GEMs Bifidobacterium gallinarum LMG 11586, a genome-scale metabolic model of Bifidobacterium gallinarum LMG 11586. It holds 5 reactions and 2 genes.
The model file names no subsystems; reactions are grouped by the subsystem or pathway that their identifiers have in BiGG, VMH, KEGG or MetaCyc, so a group may be only a fragment of its pathway.

1. DCPDPS
   Farnesyl diphosphate + 7 Isopentenyl diphosphate -> 7 Diphosphate + (E,E,E,E,E,E,E,Z,Z) Decaprenyl diphosphate  (cytosol)

2. UDPDPS2
   Isopentenyl diphosphate + (E,E,E,E,E,E,E,Z,Z) Decaprenyl diphosphate -> Diphosphate + Undecaprenyl diphosphate  (cytosol)
   Genes: WP_033507940.1

3. Decaprenyl synthase, EC 2.5.1.91
   Farnesyl diphosphate + 7 Isopentenyl diphosphate -> 7 Diphosphate + All trans Decaprenyl diphosphate  (cytosol)

4. Undecaprenyl-diphosphate synthase
   Isopentenyl diphosphate + All trans Decaprenyl diphosphate -> Diphosphate + Undecaprenyl diphosphate  (cytosol)
   Genes: WP_033507940.1

5. 2C-methyl-D-erythritol 2,4 cyclodiphosphate dehydratase
   2-C-methyl-D-erythritol 2,4-cyclodiphosphate + H+ -> 1-hydroxy-2-methyl-2-(E)-butenyl 4-diphosphate + H2O  (cytosol)
   Genes: WP_033507808.1